Mycoplasma pulmonis UAB CTIP (ModelSEED/ProjectNotebooks): genome-scale metabolic model of Mycoplasmopsis pulmonis UAB CTIP
File Mycoplasma pulmonis UAB CTIP.xml in the GitHub repository ModelSEED/ProjectNotebooks.

The model has 383 reactions, 402 metabolites and 224 genes. Metabolites by compartment: cytosol 341, extracellular space 61.
The model file names no subsystems; reactions are grouped by the subsystem or pathway that their identifiers have in BiGG, VMH, KEGG or MetaCyc, so a group may be only a fragment of its pathway.

Subsystems (reactions, genes):
- Reactions with no subsystem: 100, 128
- Exchange and demand reactions: 62, 0
- Transport: 59, 25
- Purine metabolism: 31, 10
- Pyrimidine metabolism: 29, 20
- Glycolysis / Gluconeogenesis: 13, 12
- Nicotinate and nicotinamide metabolism: 12, 6
- Pentose phosphate pathway: 7, 6
- Pantothenate and CoA biosynthesis: 7, 5
- Amino sugar and nucleotide sugar metabolism: 6, 4
- Glycerophospholipid metabolism: 5, 3
- One carbon pool by folate: 5, 3
- Glycine, serine and threonine metabolism: 4, 4
- Starch and sucrose metabolism: 4, 3
- Pentose and glucuronate interconversions: 3, 3
- Vitamin B6 metabolism: 3, 2
- Riboflavin metabolism: 2, 1
- Taurine and hypotaurine metabolism: 2, 2
- Carbon fixation in photosynthetic organisms: 2, 2
- Cysteine and methionine metabolism: 2, 2
- Propanoate metabolism: 2, 2
- Methane metabolism: 2, 2
- Lipoic acid metabolism: 1, 2
- Porphyrin and chlorophyll metabolism: 1, 1
- Nitrogen metabolism: 1, 0
- Glycerolipid metabolism: 1, 1
- Lysine degradation: 1, 0
- trehalose biosynthesis I: 1, 1
- Valine, leucine and isoleucine biosynthesis: 1, 0
- sedoheptulose bisphosphate bypass: 1, 1
- Galactose metabolism: 1, 1
- (aminomethyl)phosphonate degradation: 1, 1
- ATP biosynthesis: 1, 2
- aminopropanol phosphate biosynthesis II: 1, 0
- Alanine, aspartate and glutamate metabolism: 1, 1
- Lysine biosynthesis: 1, 0
- Fructose and mannose metabolism: 1, 1
- glycerol degradation I: 1, 1
- Tropane, piperidine and pyridine alkaloid biosynthesis: 1, 0
- Streptomycin biosynthesis: 1, 1
- Arginine and proline metabolism: 1, 0
- Glutathione metabolism: 1, 3
- superpathway of phospholipid biosynthesis I (bacteria): 1, 2

Biomass reaction Biomass: 7.38771e-06 Riboflavin + 7.78089e-06 ACP + 6.92713e-06 CDP + 6.07829e-06 5-Methyltetrahydrofolate + 6.29882e-06 GDP + 0.025 DNA + 4.19604e-06 NAD + 6.96185e-06 S-Adenosyl-L-methionine + 7.12251e-05 K+ + 4.7081e-05 Co2+ + 5.89762e-06 10-Formyltetrahydrofolate + 40 ATP + 40 H2O + 5.78704e-06 CTP + 1.12918e-05 Pyridoxal phosphate + 3.08642e-05 Putrescine + 4.96032e-05 Fe2+ + 5.34188e-06 GTP + 0.05 mRNA + 0.5 Protein + 2.89352e-05 Sulfate + 4.2735e-05 Zn2+ + 1.87434e-05 tcam + 8.02826e-06 AMP + 1.57828e-05 PPi + 8.62664e-06 CMP + 3.54761e-06 FAD + 1.87688e-05 Spermidine + 3.63583e-06 CoA + 6.94444e-05 Ca2+ + 7.67342e-06 GMP + 6.27038e-06 Tetrahydrofolate + 5.05051e-05 Mn2+ + 3.74869e-06 NADP + 4.40917e-05 Cu2+ + 7.93651e-05 Cl- + 0.000115741 Mg + 4.96032e-05 fe3 => 40 ADP + 40 H+ + 40 Phosphate + Biomass + 7.78089e-06 apo-ACP